workspaceWorkingMsiModel25Aug (franciscozorrilla/Chalmers-iGEM2018): beta-Alanine metabolism
Organism: an organism or community that the file does not name
12 reactions and 17 genes.

1. HMR_4078, EC 1.5.3.17
   H2O + O2 + spermine -> 3-amino-propanal + H2O2 + spermidine  (system)

2. Aldehyde Dehydrogenase (NAD+), EC 1.2.1.3
   3-amino-propanal + H2O + NADP+ -> beta-alanine + H+ + NADPH  (system)
   Genes: ALDH3A2 or ALDH2 or ALDH1B1 or ALDH9A1 or ALDH7A1

3. HMR_4330, EC 2.6.1.55, 2.6.1.19
   3-oxopropanoate + glutamate <-> AKG + beta-alanine  (system)
   Genes: ABAT

4. HMR_4425, EC 6.3.2.11
   ATP + beta-alanine + histidine -> AMP + carnosine + PPi  (system)
   Genes: CARNS1

5. HMR_4427, EC 3.4.13.3, 3.4.13.20
   carnosine + H2O -> beta-alanine + histidine  (system)
   Genes: CNDP2 or CNDP1

6. HMR_7993, EC 1.2.1.3
   3-amino-propanal + H2O + NAD+ -> beta-alanine + H+ + NADH  (system)
   Genes: ALDH3A2 or ALDH2 or ALDH1B1 or ALDH9A1 or ALDH7A1

7. HMR_7991
   H2O + O2 + spermidine -> 1,3-diaminopropane + 4-aminobutanal + H2O2  (system)

8. HMR_7992, EC 1.4.3.6, 1.4.3.21, 1.4.3.22
   1,3-diaminopropane + H2O + O2 -> 3-amino-propanal + H2O2 + NH3  (system)
   Genes: AOC1 or AOC3 or AOC2

9. HMR_4688, EC 1.2.1.3, 1.2.1.19
   4-aminobutanal + H2O + NAD+ -> 4-aminobutyrate + H+ + NADH  (system)
   Genes: ALDH3A2 or ALDH2 or ALDH1B1 or ALDH9A1 or ALDH7A1 or ALDH9A1

10. HMR_4174, EC 4.1.1.11, 4.1.1.15
   aspartate -> beta-alanine + CO2  (system)
   Genes: GAD1 or GAD2

11. HMR_4347, EC 3.5.1.6
   3-ureidopropionate + H2O -> beta-alanine + CO2 + NH3  (system)
   Genes: UPB1

12. HMR_4735, EC 4.2.1.17
   acrylyl-CoA + H2O <-> 3-hydroxypropionyl-CoA  (system)
   Genes: HADHA or ECHS1

Genes: ALDH3A2, ALDH2, ALDH1B1, ALDH9A1, ALDH7A1, GAD1, GAD2, ABAT, UPB1, CARNS1, CNDP2, CNDP1, HADHA, ECHS1, AOC1, AOC3, AOC2